Squalene and cholesterol synthesis in Staphylococcus aureus subsp aureus VRS2
Subsystem of AGORA2 Staphylococcus aureus subsp aureus VRS2, a genome-scale metabolic model of Staphylococcus aureus subsp aureus VRS2, version 2.01. It holds 5 reactions and 5 genes.

reaction | equation | compartment | EC | gene rule | PMID
Hydroxymethylglutaryl CoA synthase | Coenzyme A + proton + Hydroxymethylglutaryl-CoA <=> Acetoacetyl-CoA + Acetyl-CoA + Water | cytosol | 2.3.3.10 | MQC_RS17685 | -
Mevalonate Kinase (ATP) Cytosol | ATP + (R)-mevalonate => (R)-5-phosphonatomevalonate(3-) + ADP + proton | cytosol | - | MQC_RS08285 | -
Phosphomevalonate Kinase, Cytosol | (R)-5-phosphonatomevalonate(3-) + ATP => (R)-5-Diphosphomevalonate + ADP | cytosol | - | MQC_RS08295 | -
Diphosphomevalonate Decarboxylase, Cytosol | (R)-5-Diphosphomevalonate + ATP => ADP + Carbon dioxide + Isopentenyl diphosphate + hydrogenphosphate | cytosol | - | MQC_RS08290 | -
Isopentenyl-Diphosphate D-Isomerase | Isopentenyl diphosphate <=> Dimethylallyl diphosphate | cytosol | 5.3.3.2 | MQC_RS16685 | -